One subsystem of AGORA 1.03 Rhodococcus equi ATCC 33707, a genome-scale metabolic model of Rhodococcus equi ATCC 33707: 9 reactions and 11 genes.

- N,N-diacetylchitobiose + H2O <=> 2 N-acetyl-D-glucosamine in the cytosol. Hexosaminidase (EC 3.2.1.52), encoded by g.26854.CDS.311.
- N-acetyl-D-mannosamine 6-phosphate(2-) <=> N-acetyl-D-glucosamine 6-phosphate(2-) in the cytosol. N-acetylmannosamine 6-phosphate epimerase (EC 5.1.3.9), encoded by g.26854.CDS.415 or g.26854.CDS.1370.
- CDPglucose => CDP-4-dehydro-6-deoxy-D-glucose + H2O in the cytosol. CDPglucose 4,6-hydro-lyase, encoded by g.26854.CDS.4887.
- D-Fructose 6-phosphate + L-glutamine => D-Glucosamine 6-phosphate + L-glutamate(1-) in the cytosol. Glutamine-Fructose-6-Phosphate Transaminase (EC 2.6.1.16), encoded by 525370.3.peg.2910.
- N-Acetyl-D-glucosamine 1-phosphate + H+ + UTP => Diphosphate + UDP-N-acetyl-alpha-D-glucosamine(2-) in the cytosol. UDP-N-Acetylglucosamine Diphosphorylase (EC 2.7.7.23), encoded by 525370.3.peg.4020.
- UDP-N-acetyl-alpha-D-glucosamine(2-) <=> UDP-N-acetyl-D-galactosamine(2-) in the cytosol. UDP-N-Acetylglucosamine 4-Epimerase (EC 5.1.3.2, 5.1.3.7), encoded by g.26854.CDS.1757 or g.26854.CDS.112 or g.26854.CDS.325.
- (R)-3-Hydroxytetradecanoyl-[acyl-carrier protein] + UDP-N-acetyl-alpha-D-glucosamine(2-) <=> acyl carrier protein + UDP-3-O-(3-hydroxytetradecanoyl)-N-acetylglucosamine in the cytosol. UDP-N-acetylglucosamine acyltransferase (EC 2.3.1.129), encoded by unknown gene.
- Phosphoenolpyruvate + UDP-N-acetyl-alpha-D-glucosamine(2-) <=> phosphate + UDP-N-acetyl-3-O-(1-carboxyvinyl)-D-glucosamine in the cytosol. UDP-N-acetylglucosamine 1-carboxyvinyltransferase (EC 2.5.1.7), encoded by g.26854.CDS.990.
- UDP-D-galactose(2-) => UDP-D-galacto-1,4-furanose in the cytosol. UDPgalactopyranose mutase (EC 5.4.99.9), encoded by g.26854.CDS.2211.

Genes: g.26854.CDS.311, g.26854.CDS.415, g.26854.CDS.1370, g.26854.CDS.4887, 525370.3.peg.2910, g.26854.CDS.1757, g.26854.CDS.112, g.26854.CDS.325, g.26854.CDS.990, 525370.3.peg.4020, g.26854.CDS.2211

Subsystem: Aminosugar metabolism